Glyoxylate and dicarboxylate metabolism - Yersinia pseudotuberculosis ATCC 6904
KEGG pathway ypq00630
Organism: Yersinia pseudotuberculosis ATCC 6904 (Prokaryotes > Bacteria > Enterobacteria > Yersinia)
The steps and any description are KEGG's general ones. This genome's genes are matched to them by orthology.
Class: Metabolism > Carbohydrate metabolism

[Glyoxylate cycle (module M00012, complete in this genome)]
1) Acetyl-CoA + Oxaloacetate <=> Citrate. Citrate + CoA <=> Acetyl-CoA + H2O + Oxaloacetate (R00351, EC 2.3.3.1). Catalysed by citrate synthase: gltA (DJ40_1105).
2) Citrate <=> cis-Aconitate. Citrate <=> cis-Aconitate + H2O (R01325, EC 4.2.1.3). Catalysed by aconitate hydratase: acnA (DJ40_161); aconitate hydratase 2 / 2-methylisocitrate dehydratase: acnB (DJ40_1656).
3) cis-Aconitate <=> Isocitrate. Isocitrate <=> cis-Aconitate + H2O (R01900, EC 4.2.1.3). Catalysed by aconitate hydratase: acnA; aconitate hydratase 2 / 2-methylisocitrate dehydratase: acnB.
4) Isocitrate => Glyoxylate. Isocitrate <=> Succinate + Glyoxylate (R00479, EC 4.1.3.1). Catalysed by isocitrate/methylisocitrate lyase: aceA (DJ40_2751).
5) Acetyl-CoA + Glyoxylate <=> (S)-Malate. (S)-Malate + CoA <=> Acetyl-CoA + H2O + Glyoxylate (R00472, EC 2.3.3.9). Catalysed by malate synthase: aceB (DJ40_2750).
6) (S)-Malate <=> Oxaloacetate. (S)-Malate + NAD+ <=> Oxaloacetate + NADH + H+ (R00342, EC 1.1.1.37). Catalysed by malate dehydrogenase: mdh (DJ40_1944).

[Further reactions]
  2-Phosphoglycolate => Glycolate. 2-Phosphoglycolate + H2O <=> Glycolate + Orthophosphate (R01334, EC 3.1.3.18). Catalysed by phosphoglycolate phosphatase: gph (DJ40_2651).
  Hydrogen peroxide => Oxygen. 2 Hydrogen peroxide <=> Oxygen + 2 H2O (R00009, EC 1.11.1.6). Catalysed by catalase: katA (DJ40_992).
  Glycine => L-Serine. 5,10-Methylenetetrahydrofolate + Glycine + H2O <=> Tetrahydrofolate + L-Serine (R00945, EC 2.1.2.1). Catalysed by glycine hydroxymethyltransferase: glyA (DJ40_3676).
  Hydroxypyruvate => D-Glycerate. D-Glycerate + NAD+ <=> Hydroxypyruvate + NADH + H+ (R01388, EC 1.1.1.81). Catalysed by glyoxylate/hydroxypyruvate/2-ketogluconate reductase: ghrB (DJ40_2480).
  Hydroxypyruvate => D-Glycerate. D-Glycerate + NADP+ <=> Hydroxypyruvate + NADPH + H+ (R01392, EC 1.1.1.79, 1.1.1.81). Catalysed by glyoxylate/hydroxypyruvate/2-ketogluconate reductase: ghrB.
  Glycine => Ammonia. Glycine + Tetrahydrofolate + NAD+ <=> 5,10-Methylenetetrahydrofolate + Ammonia + CO2 + NADH + H+ (R01221, EC 1.4.1.27). Catalysed by glycine cleavage system P protein (glycine dehydrogenase): gcvP (DJ40_3331); dihydrolipoyl dehydrogenase: lpdA (DJ40_1657), DJ40_2305; glycine cleavage system T protein (aminomethyltransferase): gcvT (DJ40_3329); glycine cleavage system H protein: gcvH (DJ40_3330).
  Formate <=> CO2. Formate + NAD+ <=> H+ + CO2 + NADH (R00519, EC 1.17.1.9). Catalysed by formate dehydrogenase major subunit: DJ40_2498, DJ40_2499; formate dehydrogenase iron-sulfur subunit: fdxH (DJ40_2500); formate dehydrogenase subunit gamma: DJ40_2501.
  Glycolate <=> Glyoxylate. Glycolate + NADP+ <=> Glyoxylate + NADPH + H+ (R00465, EC 1.1.1.79). Catalysed by glyoxylate/hydroxypyruvate/2-ketogluconate reductase: ghrB.
  L-Glutamate => L-Glutamine. ATP + L-Glutamate + Ammonia <=> ADP + Orthophosphate + L-Glutamine (R00253, EC 6.3.1.2). Catalysed by glutamine synthetase: glnA (DJ40_2398).
  D-Glycerate => 2-Phospho-D-glycerate. D-Glycerate + ATP <=> 2-Phospho-D-glycerate + ADP (R08572, EC 2.7.1.165). Catalysed by glycerate 2-kinase: DJ40_2574.
  Acetate => Acetyl-CoA. ATP + Acetate + CoA <=> AMP + Diphosphate + Acetyl-CoA (R00235, EC 6.2.1.1). Catalysed by acetyl-CoA synthetase: acs (DJ40_2099).
  4-Hydroxy-2-oxoglutarate <=> Pyruvate + Glyoxylate (R00470, EC 4.1.3.42). Catalysed by 2-dehydro-3-deoxyphosphogluconate aldolase / (4S)-4-hydroxy-2-oxoglutarate aldolase: eda (DJ40_257).
  N-Formylderivatives => Formate. N-Formyl-L-glutamate + H2O <=> Formate + L-Glutamate (R00525, EC 3.5.1.68). Catalysed by N-formylglutamate deformylase: hutG (DJ40_348).
  N-Formylderivatives => Formate. 10-Formyltetrahydrofolate + H2O <=> Formate + Tetrahydrofolate (R00944, EC 3.5.1.10). Catalysed by formyltetrahydrofolate deformylase: purU (DJ40_208).
  meso-Tartaric acid <=> 2-Hydroxy-3-oxosuccinate. meso-Tartaric acid + NAD+ <=> 2-Hydroxy-3-oxosuccinate + NADH + H+ (R02545, EC 1.1.1.93). Catalysed by tartrate dehydrogenase/decarboxylase / D-malate dehydrogenase: DJ40_4010.
  (R,R)-Tartaric acid <=> 2-Hydroxy-3-oxosuccinate. (R,R)-Tartaric acid + NAD+ <=> 2-Hydroxy-3-oxosuccinate + NADH + H+ (R06180, EC 1.1.1.93). Catalysed by tartrate dehydrogenase/decarboxylase / D-malate dehydrogenase: DJ40_4010.

[Modules complete in this genome]
  Glyoxylate cycle (M00012)
  Glycine cleavage system (M00621)
